Nitrogen metabolism in Laribacter hongkongensis HLHK9
Subsystem of EMBL GEMs Laribacter hongkongensis HLHK9, a genome-scale metabolic model of Laribacter hongkongensis HLHK9. It holds 8 reactions and 8 genes.
The model file names no subsystems; reactions are grouped by the subsystem or pathway that their identifiers have in BiGG, VMH, KEGG or MetaCyc, so a group may be only a fragment of its pathway.

1. Carbamate kinase (CBMKr), EC 2.7.2.2
   ATP + CO2 + Ammonium ⇌ ADP + Carbamoyl phosphate + 2 H+  (cytosol)
   Genes: WP_012698176.1

2. GLYCL 2 (GLYCL_2), EC 2.1.2.10
   CO2 + 5,10-Methylenetetrahydrofolate + NADH + Ammonium → Glycine + NAD+ + 5,6,7,8-Tetrahydrofolate  (cytosol)
   Genes: WP_012698168.1

3. Carboxylic acid dissociation (H2CO3D)
   CO2 + H2O ⇌ Carbonic acid  (cytosol)
   Genes: WP_012696000.1

4. Nitrate reductase (Ubiquinol-8) (NO3R1bpp)
   Ubiquinol-8 [cytosol] + Nitrate [periplasm] → Ubiquinone-8 [cytosol] + H2O [periplasm] + Nitrite [periplasm]
   Genes: (WP_012697551.1 and WP_012697554.1 and WP_012697555.1) or (WP_012697551.1 and WP_012697552.1 and WP_012697553.1 and WP_012697554.1 and WP_012697555.1)

5. Nitrate reductase (Menaquinol-8) (periplasm) (NO3R2bpp), EC 1.7.99.4
   Menaquinol 8 [cytosol] + Nitrate [periplasm] → Menaquinone 8 [cytosol] + H2O [periplasm] + Nitrite [periplasm]
   Genes: WP_012697551.1 and WP_012697554.1 and WP_012697555.1

6. Nitric oxide dioxygenase (NODOx), EC 1.14.12.17
   NADH + 2 Nitric oxide + 2 O2 → H+ + NAD+ + 2 Nitrate  (cytosol)

7. Nitrate reductase (Cytochrome c) periplasmic (NO3R3pp)
   4 H+ [cytosol] + Nitrate [cytosol] + 2 Ferrocytochrome C [cytosol] → H2O [cytosol] + Nitrite [cytosol] + 2 H+ [periplasm] + 2 Ferricytochrome c [cytosol]

8. Tyramine:oxygen oxidoreductase(deaminating)(flavin-containing) (periplasm) (TYROXDApp), EC 1.4.99.4
   H2O + O2 + Tyramine → 4-Hydroxyphenylacetaldehyde + Hydrogen peroxide + Ammonium  (periplasm)